One subsystem of Path2Models BMID000000140545, a genome-scale metabolic model of Haloferax volcanii (strain ATCC 29605 / DSM 3757 / JCM 8879 / NBRC 14742 / NCIMB 2012 / VKM B-1768 / DS2): 36 reactions and 44 genes.
The model assigns no subsystems; reactions are grouped by the KEGG pathway of their KEGG reaction, so a group may be only a fragment of its pathway. Arrows are two-way because the pipeline did not curate directions.

1. L-cystathionine cysteine-lyase (deaminating; 2-oxobutanoate-forming), EC 4.4.1.1
   H2O + L-cystathionine dizwitterion <-> NH4(+) + 2-oxobutanoate + L-cysteine zwitterion  (intracellular)
   Genes: HVO_RS18950 [HVO_2946]

2. O-Succinyl-L-homoserine succinate-lyase (deaminating; 2-oxobutanoate-forming), EC 2.5.1.48, 4.2.99.9
   H(+) + H2O + O-succinyl-L-homoserinate(1-) <-> 2 H(+) + NH4(+) + 2-oxobutanoate + succinate(2-)  (intracellular)
   Genes: MetaCyc_GCOK_2952_MONOMER

3. L-Cystine L-Cysteine-lyase (deaminating), EC 4.4.1.1, 4.4.1.8
   H2O + L-cystine zwitterion <-> NH4(+) + pyruvate + 3-disulfanyl-L-alanine zwitterion  (intracellular)
   Genes: HVO_RS18950 [HVO_2946]

4. L-Cysteine hydrogen-sulfide-lyase (deaminating; pyruvate-forming), EC 4.1.99.1, 4.4.1.1, 4.4.1.8
   H2O + L-cysteine zwitterion <-> H(+) + NH4(+) + pyruvate + hydrogen sulfide  (intracellular)
   Genes: HVO_RS18950 [HVO_2946]

5. O3-acetyl-L-serine:hydrogen-sulfide 2-amino-2-carboxyethyltransferase, EC 2.5.1.47, 2.5.1.49, 2.5.1.65, 4.2.99.8
   acetate + L-cysteine zwitterion <-> O-acetyl-L-serine zwitterion + hydrogen sulfide  (intracellular)
   Genes: HVO_RS11645 [HVO_1439] or HVO_RS12650 [HVO_1654] or MetaCyc_GCOK_1443_MONOMER or MetaCyc_GCOK_1657_MONOMER

6. acetyl-CoA:L-serine O-acetyltransferase, EC 2.3.1.30
   CoA + O-acetyl-L-serine zwitterion <-> acetyl-CoA(4-) + L-serine  (intracellular)
   Genes: epsC [HVO_2004] or MetaCyc_GCOK_2003_MONOMER

7. Acetyl-CoA:L-homoserine O-acetyltransferase, EC 2.3.1.31
   CoA + O-acetyl-L-homoserine zwitterion <-> acetyl-CoA(4-) + L-homoserine zwitterion  (intracellular)
   Genes: metX [HVO_2998] or MetaCyc_GCOK_3004_MONOMER

8. L-Homoserine:NAD+ oxidoreductase, EC 1.1.1.3
   H(+) + NADH(2-) + L-aspartate 4-semialdehyde <-> L-homoserine zwitterion + NAD(+)  (intracellular)
   Genes: HVO_RS06430 [HVO_0358] or HVO_RS07590 [HVO_0601]

9. L-homoserine:NADP+ oxidoreductase, EC 1.1.1.3
   H(+) + L-aspartate 4-semialdehyde + NADPH <-> L-homoserine zwitterion + NADP(+)  (intracellular)
   Genes: HVO_RS06430 [HVO_0358] or HVO_RS07590 [HVO_0601] or MetaCyc_GCOK_364_MONOMER or MetaCyc_GCOK_604_MONOMER

10. L-Aspartate-4-semialdehyde:NADP+ oxidoreductase (phosphorylating), EC 1.2.1.11
   H(+) + 4-phosphonato-L-aspartic acid(2-) + NADPH <-> L-aspartate 4-semialdehyde + NADP(+) + phosphate  (intracellular)
   Genes: asd [HVO_2487] or MetaCyc_GCOK_2490_MONOMER

11. 3-Mercaptolactate:NAD+ oxidoreductase, EC 1.1.1.27
   H(+) + NADH(2-) + 3-mercaptopyruvate <-> NAD(+) + 3-Mercaptolactate  (intracellular)
   Genes: HVO_RS05745 [HVO_0214]

12. O3-Acetyl-L-serine acetate-lyase (adding hydrogen sulfide), EC 2.5.1.47, 2.5.1.48
   H(+) + S-sulfo-L-cysteine + acetate <-> trioxidosulfanidosulfate(1-) + O-acetyl-L-serine zwitterion  (intracellular)
   Genes: MetaCyc_GCOK_1443_MONOMER or MetaCyc_GCOK_1657_MONOMER

13. 3-Mercaptopyruvate:cyanide sulfurtransferase, EC 2.8.1.2
   pyruvate + trioxidosulfanidosulfate(1-) <-> 3-mercaptopyruvate + HSO(3)(-)  (intracellular)
   Genes: HVO_RS04820 [HVO_0024] or HVO_RS04825 [HVO_0025]

14. L-cysteine:2-oxoglutarate aminotransferase, EC 2.6.1.1
   2-oxoglutarate + L-cysteine zwitterion <-> 3-mercaptopyruvate + glutamate(1-)  (intracellular)
   Genes: HVO_RS09360 [HVO_0973] or HVO_RS12410 [HVO_1604]

15. L-Cysteine:2-oxoglutarate aminotransferase, EC 2.6.1.1, 2.6.1.3
   2-oxoglutarate + L-cysteine zwitterion <-> 3-mercaptopyruvate + L-glutamate  (intracellular)
   Genes: HVO_RS09360 [HVO_0973] or HVO_RS12410 [HVO_1604]

16. L-cysteate:2-oxoglutarate aminotransferase, EC 2.6.1.1
   2-oxoglutarate + L-cysteate(1-) <-> 3-sulfonatopyruvate(2-) + L-glutamate  (intracellular)
   Genes: HVO_RS09360 [HVO_0973] or HVO_RS12410 [HVO_1604]

17. 3-sulfino-L-alanine:2-oxoglutarate aminotransferase, EC 2.6.1.-, 2.6.1.1
   2-oxoglutarate + 3-sulfino-L-alanine <-> 3-sulfinyl-pyruvate + L-glutamate  (intracellular)
   Genes: HVO_RS09360 [HVO_0973] or HVO_RS12410 [HVO_1604]

18. O-acetyl-L-homoserine acetate-lyase (L-homocysteine forming), EC 2.5.1.49
   H(+) + thioredoxin + trioxidosulfanidosulfate(1-) + O-acetyl-L-homoserine zwitterion <-> homocysteine zwitterion + thioredoxin disulfide + acetate + HSO(3)(-)  (intracellular)
   Genes: HVO_RS19205 [HVO_2997] or HVO_RS19215 [HVO_2999]

19. O-acetyl-L-homoserine:hydrogen sulfide S-(3-amino-3-carboxypropyl)transferase, EC 2.5.1.49, 4.2.99.10, 4.2.99.8
   O-acetyl-L-homoserine zwitterion + hydrogen sulfide <-> homocysteine zwitterion + acetate  (intracellular)
   Genes: HVO_RS19205 [HVO_2997] or HVO_RS19215 [HVO_2999] or MetaCyc_GCOK_3003_MONOMER or MetaCyc_GCOK_3005_MONOMER

20. O-Acetyl-L-homoserine succinate-lyase (adding cysteine), EC 2.5.1.48, 2.5.1.49, 4.2.99.9
   H(+) + acetate + L-cystathionine dizwitterion <-> L-cysteine zwitterion + O-acetyl-L-homoserine zwitterion  (intracellular)
   Genes: MetaCyc_GCOK_2952_MONOMER

21. O-Succinyl-L-homoserine succinate-lyase (adding cysteine), EC 2.5.1.48, 4.2.99.9
   H(+) + succinate(2-) + L-cystathionine dizwitterion <-> L-cysteine zwitterion + O-succinyl-L-homoserinate(1-)  (intracellular)
   Genes: MetaCyc_GCOK_2952_MONOMER

22. 5-Methyltetrahydropteroyltri-L-glutamate:L-homocysteine S-methyltransferase, EC 2.1.1.14
   homocysteine zwitterion + 5-methyltetrahydropteroyltri-L-glutamate(4-) <-> tetrahydropteroyltri-L-glutamate(4-) + L-methionine zwitterion  (intracellular)
   Genes: HVO_RS17950 [HVO_2742] or HVO_RS17955 [HVO_2743] or MetaCyc_GCOK_2746_MONOMER or MetaCyc_GCOK_2747_MONOMER

23. ATP:L-methionine S-adenosyltransferase, EC 2.5.1.6
   H2O + ATP + L-methionine zwitterion <-> diphosphate(3-) + S-adenosyl-L-methionine + phosphate  (intracellular)
   Genes: HVO_RS12625 [HVO_1649] or MetaCyc_GCOK_1652_MONOMER

24. S-Adenosyl-L-methionine:DNA (cytosine-5-)-methyltransferase, EC 2.1.1.37
   H(+) + a DNA 5-methylcytosine + S-adenosyl-L-homocysteine <-> DNA-Cytosines + S-adenosyl-L-methionine  (intracellular)
   Genes: HVO_RS20385 [HVO_C0040] or MetaCyc_GCOK_1479_MONOMER or MetaCyc_GCOK_4075_MONOMER

25. S-Adenosyl-L-methionine:L-homocysteine S-methyltransferase, EC 2.1.1.-, 2.1.1.10
   H(+) + S-adenosyl-L-homocysteine + L-methionine zwitterion <-> homocysteine zwitterion + S-adenosyl-L-methionine  (intracellular)
   Genes: HVO_RS17950 [HVO_2742] or HVO_RS17955 [HVO_2743] or MetaCyc_GCOK_2746_MONOMER

26. S-adenosyl-L-methionine carboxy-lyase [(5-deoxy-5-adenosyl)(3-aminopropyl)methylsulfonium-forming], EC 4.1.1.50
   H(+) + S-adenosyl-L-methionine <-> CO(2) + S-adenosylmethioninaminium  (intracellular)

27. S-adenosylmethioninamine:putrescine 3-aminopropyltransferase, EC 2.5.1.16
   H(+) + spermidine(3+) + 5'-S-methyl-5'-thioadenosine <-> putrescine + S-adenosylmethioninaminium  (intracellular)
   Genes: HVO_RS01725 [HVO_B0357] or MetaCyc_GCOK_4012_MONOMER or MetaCyc_GCOK_259_MONOMER

28. S-adenosylmethioninamine:spermidine 3-aminopropyltransferase, EC 2.5.1.16, 2.5.1.22
   H(+) + 5'-S-methyl-5'-thioadenosine + spermine(4+) <-> spermidine(3+) + S-adenosylmethioninaminium  (intracellular)
   Genes: HVO_RS01725 [HVO_B0357] or MetaCyc_GCOK_259_MONOMER

29. S-Adenosyl-L-homocysteine hydrolase, EC 3.3.1.1
   S-adenosyl-L-homocysteine + H2O <-> homocysteine zwitterion + adenosine  (intracellular)
   Genes: HVO_RS05520 [HVO_0167] or MetaCyc_GCOK_170_MONOMER

30. 5-Methyltetrahydrofolate:L-homocysteine S-methyltransferase, EC 2.1.1.13, 2.1.1.14
   L-methionine zwitterion + (6S)-5,6,7,8-tetrahydrofolate <-> homocysteine zwitterion + 5-methyltetrahydrofolate(2-)  (intracellular)
   Genes: HVO_RS17950 [HVO_2742] or HVO_RS17955 [HVO_2743]

31. Trimethylaminoacetate:L-homosysteine S-methyltransferase, EC 2.1.1.5
   homocysteine zwitterion + betaine <-> N,N-dimethylglycine zwitterion + L-methionine zwitterion  (intracellular)
   Genes: HVO_RS17950 [HVO_2742] or HVO_RS17955 [HVO_2743]

32. L-cystathionine L-homocysteine-lyase (deaminating; pyruvate-forming), EC 4.4.1.8
   H2O + L-cystathionine dizwitterion <-> homocysteine zwitterion + NH4(+) + pyruvate  (intracellular)
   Genes: MetaCyc_GCOK_2754_MONOMER

33. S-(5-deoxy-D-ribos-5-yl)-L-homocysteine homocysteine-lyase [(4S)-4,5-dihydroxypentan-2,3-dione-forming], EC 4.4.1.21
   homocysteine zwitterion + (S)-4,5-dihydroxypentane-2,3-dione <-> S-(5-deoxy-D-ribos-5-yl)-L-homocysteine zwitterion  (intracellular)

34. S-Adenosyl-L-homocysteine homocysteinylribohydrolase, EC 3.2.2.9
   adenine + S-(5-deoxy-D-ribos-5-yl)-L-homocysteine zwitterion <-> S-adenosyl-L-homocysteine + H2O  (intracellular)

35. ATP:L-aspartate 4-phosphotransferase, EC 2.7.2.4
   ATP + L-aspartate(1-) <-> 4-phosphonato-L-aspartic acid(2-) + ADP  (intracellular)
   Genes: HVO_RS04740 [HVO_0008] or MetaCyc_GCOK_7_MONOMER

36. S-methyl-5'-thioadenosine:phosphate S-methyl-5-thio-alpha-D-ribosyl-transferase, EC 2.4.2.28
   adenine + S-methyl-5-thio-alpha-D-ribose 1-phosphate(2-) <-> 5'-S-methyl-5'-thioadenosine + phosphate  (intracellular)
   Genes: mtnP [HVO_0692] or MetaCyc_GCOK_695_MONOMER

Genes: HVO_RS18950, HVO_RS04740, MetaCyc_GCOK_7_MONOMER, asd, MetaCyc_GCOK_2490_MONOMER, HVO_RS06430, HVO_RS07590, MetaCyc_GCOK_364_MONOMER, MetaCyc_GCOK_604_MONOMER, mtnP, MetaCyc_GCOK_695_MONOMER, HVO_RS01725, MetaCyc_GCOK_4012_MONOMER, MetaCyc_GCOK_259_MONOMER, HVO_RS17950, HVO_RS17955, MetaCyc_GCOK_2746_MONOMER, MetaCyc_GCOK_2747_MONOMER, HVO_RS12625, MetaCyc_GCOK_1652_MONOMER, HVO_RS05520, MetaCyc_GCOK_170_MONOMER, HVO_RS20385, MetaCyc_GCOK_1479_MONOMER, MetaCyc_GCOK_4075_MONOMER, HVO_RS11645, HVO_RS12650, MetaCyc_GCOK_1443_MONOMER, MetaCyc_GCOK_1657_MONOMER, epsC, MetaCyc_GCOK_2003_MONOMER, HVO_RS09360, HVO_RS12410, HVO_RS04820, HVO_RS04825, HVO_RS05745, metX, MetaCyc_GCOK_3004_MONOMER, HVO_RS19205, HVO_RS19215, MetaCyc_GCOK_3003_MONOMER, MetaCyc_GCOK_3005_MONOMER, MetaCyc_GCOK_2754_MONOMER, MetaCyc_GCOK_2952_MONOMER

Subsystem: Cysteine and methionine metabolism